# Cardiolipin Biosynthesis CL(20:3(11Z,14Z,17Z)/18:1(9Z)/16:0/18:4(6Z,9Z,12Z,15Z)) (SMP0240711)

Organism: Homo sapiens
Category: Metabolite Pathway / Metabolic

## Description
Cardiolipin (CL) is an important component of the inner mitochondrial membrane where it constitutes about 20% of the total lipid composition. It is essential for the optimal function of numerous enzymes that are involved in mitochondrial energy metabolism (Wikipedia). Cardiolipin biosynthesis occurs mainly in the mitochondria, but there also exists an alternative synthesis route for CDP-diacylglycerol that takes place in the endoplasmic reticulum. This second route may supplement this pathway. All membrane-localized enzymes are coloured dark green in the image. First, dihydroxyacetone phosphate (or glycerone phosphate) from glycolysis is used by the cytosolic enzyme glycerol-3-phosphate dehydrogenase [NAD(+)] to synthesize sn-glycerol 3-phosphate. Second, the mitochondrial outer membrane enzyme glycerol-3-phosphate acyltransferase esterifies an acyl-group to the sn-1 position of sn-glycerol 3-phosphate to form 1-acyl-sn-glycerol 3-phosphate (lysophosphatidic acid or LPA). Third, the enzyme 1-acyl-sn-glycerol-3-phosphate acyltransferase converts LPA into phosphatidic acid (PA or 1,2-diacyl-sn-glycerol 3-phosphate) by esterifying an acyl-group to the sn-2 position of the glycerol backbone. PA is then transferred to the inner mitochondrial membrane to continue cardiolipin synthesis. Fourth, magnesium-dependent phosphatidate cytidylyltransferase catalyzes the conversion of PA into CDP-diacylglycerol. Fifth, CDP-diacylglycerol--glycerol-3-phosphate 3-phosphatidyltransferase synthesizes phosphatidylglycerophosphate (PGP). Sixth, phosphatidylglycerophosphatase and protein-tyrosine phosphatase dephosphorylates PGP to form phosphatidylglycerol (PG). Last, cardiolipin synthase catalyzes the synthesis of cardiolipin by transferring a phosphatidyl group from a second CDP-diacylglycerol to PG. It requires a divalent metal cation cofactor.

## Proteins
Glycerol-3-phosphate dehydrogenase [NAD(+)], cytoplasmic (GPD1, P21695); 1-Acyl-sn-glycerol-3-phosphate acyltransferase epsilon (AGPAT5, Q9NUQ2); Phosphatidate cytidylyltransferase 2 (CDS2, O95674); CDP-diacylglycerol--glycerol-3-phosphate 3-phosphatidyltransferase, mitochondrial (PGS1, Q32NB8); Phosphatidylglycerophosphatase and protein-tyrosine phosphatase 1 (PTPMT1, Q8WUK0); Cardiolipin synthase (CRLS1, Q9UJA2); Glycerol-3-phosphate acyltransferase

## Genes in the diagram
GPAM

## Metabolites
Coenzyme A; Cytidine monophosphate; Cytidine triphosphate; Dihydroxyacetone phosphate; Eicosatrienoyl-CoA; Glycerol 3-phosphate; Hydrogen Ion; NAD; NADH; Oleoyl-CoA; PG(16:0/16:0); Phosphate; Pyrophosphate; Water

## Reactions among these elements
1. Dihydroxyacetone phosphate + NADH => Glycerol 3-phosphate + NAD; catalysed by Glycerol-3-phosphate dehydrogenase [NAD(+)], cytoplasmic (GPD1)

## References
PMID 16678169, PMID 21173190, PMID 22409430, PMID 18238778, PMID 16460752, PMID 24549054, PMID 7772607, PMID 14702039, PMID 17974005